Biosynthesis of secondary metabolites - Lactobacillus intestinalis
KEGG pathway liq01110
Organism: Lactobacillus intestinalis (Prokaryotes > Bacteria > Bacilli > Lactobacillus)
The steps and any description are KEGG's general ones. This genome's genes are matched to them by orthology.
Class: Pathway map

dTDP-L-Rha biosynthesis, Glc-1P => dTDP-L-Rha (module M00793, complete in this genome):
Step 1: D-Glucose 1-phosphate <=> dTDP-glucose. dTTP + D-Glucose 1-phosphate <=> Diphosphate + dTDP-glucose (R02328, EC 2.7.7.24). Catalysed by glucose-1-phosphate thymidylyltransferase: rfbA (KBW87_06995).
Step 2: dTDP-glucose <=> dTDP-4-oxo-6-deoxy-D-glucose. dTDP-glucose <=> dTDP-4-oxo-6-deoxy-D-glucose + H2O (R06513, EC 4.2.1.46). Catalysed by dTDP-glucose 4,6-dehydratase: rfbB (KBW87_07000).
Step 3: dTDP-4-oxo-6-deoxy-D-glucose <=> dTDP-4-dehydro-beta-L-rhamnose (R06514, EC 5.1.3.13). Catalysed by dTDP-4-dehydrorhamnose 3,5-epimerase: rfbC (KBW87_06990).
Step 4: dTDP-4-dehydro-beta-L-rhamnose <=> dTDP-L-rhamnose. dTDP-L-rhamnose + NADP+ <=> dTDP-4-dehydro-beta-L-rhamnose + NADPH + H+ (R02777, EC 1.1.1.133). Catalysed by dTDP-4-dehydrorhamnose reductase: rfbD (KBW87_06985).

C10-C20 isoprenoid biosynthesis, bacteria (module M00364, complete in this genome):
Step 1: Dimethylallyl diphosphate + Isopentenyl diphosphate <=> Geranyl diphosphate. Dimethylallyl diphosphate + Isopentenyl diphosphate <=> Diphosphate + Geranyl diphosphate (R01658, EC 2.5.1.1). Catalysed by geranylgeranyl diphosphate synthase, type II: KBW87_03245.
Step 2: Geranyl diphosphate + Isopentenyl diphosphate <=> trans,trans-Farnesyl diphosphate. Geranyl diphosphate + Isopentenyl diphosphate <=> Diphosphate + trans,trans-Farnesyl diphosphate (R02003, EC 2.5.1.10). Catalysed by geranylgeranyl diphosphate synthase, type II: KBW87_03245.
Step 3: trans,trans-Farnesyl diphosphate + Isopentenyl diphosphate <=> Geranylgeranyl diphosphate. trans,trans-Farnesyl diphosphate + Isopentenyl diphosphate <=> Diphosphate + Geranylgeranyl diphosphate (R02061, EC 2.5.1.29). Catalysed by geranylgeranyl diphosphate synthase, type II: KBW87_03245.

Lysine biosynthesis, DAP aminotransferase pathway, aspartate => lysine (module M00527, partly present):
Step 1: L-Aspartate <=> 4-Phospho-L-aspartate. ATP + L-Aspartate <=> ADP + 4-Phospho-L-aspartate (R00480, EC 2.7.2.4). Catalysed by aspartate kinase: KBW87_04650.
Step 2: 4-Phospho-L-aspartate <=> L-Aspartate 4-semialdehyde. L-Aspartate 4-semialdehyde + Orthophosphate + NADP+ <=> 4-Phospho-L-aspartate + NADPH + H+ (R02291, EC 1.2.1.11). Catalysed by aspartate-semialdehyde dehydrogenase: KBW87_04615.
Step 3: L-Aspartate 4-semialdehyde <=> (2S,4S)-4-Hydroxy-2,3,4,5-tetrahydrodipicolinate. L-Aspartate 4-semialdehyde + Pyruvate <=> (2S,4S)-4-Hydroxy-2,3,4,5-tetrahydrodipicolinate + H2O (R10147, EC 4.3.3.7). Catalysed by 4-hydroxy-tetrahydrodipicolinate synthase: dapA (KBW87_04630).
Step 4: (2S,4S)-4-Hydroxy-2,3,4,5-tetrahydrodipicolinate <=> 2,3,4,5-Tetrahydrodipicolinate. 2,3,4,5-Tetrahydrodipicolinate + NAD+ + H2O <=> (2S,4S)-4-Hydroxy-2,3,4,5-tetrahydrodipicolinate + NADH + H+ (R04198, EC 1.17.1.8). Catalysed by 4-hydroxy-tetrahydrodipicolinate reductase: KBW87_04625. Alternatively: 2,3,4,5-Tetrahydrodipicolinate + NADP+ + H2O <=> (2S,4S)-4-Hydroxy-2,3,4,5-tetrahydrodipicolinate + NADPH + H+ (R04199, EC 1.17.1.8). Catalysed by 4-hydroxy-tetrahydrodipicolinate reductase: KBW87_04625.
Step 5: 2,3,4,5-Tetrahydrodipicolinate <=> LL-2,6-Diaminoheptanedioate. Reaction R07613. No gene is listed for this step.
Step 6: LL-2,6-Diaminoheptanedioate <=> meso-2,6-Diaminoheptanedioate (R02735, EC 5.1.1.7). Catalysed by diaminopimelate epimerase: KBW87_04655.
Step 7: meso-2,6-Diaminoheptanedioate <=> L-Lysine. meso-2,6-Diaminoheptanedioate <=> L-Lysine + CO2 (R00451, EC 4.1.1.20). Catalysed by diaminopimelate decarboxylase: lysA (KBW87_04645).

C5 isoprenoid biosynthesis, mevalonate pathway (module M00095, partly present):
Step 1: Acetyl-CoA <=> Acetoacetyl-CoA. 2 Acetyl-CoA <=> CoA + Acetoacetyl-CoA (R00238, EC 2.3.1.9). Catalysed by acetyl-CoA C-acetyltransferase: KBW87_02635.
Step 2: Acetoacetyl-CoA + Acetyl-CoA <=> (S)-3-Hydroxy-3-methylglutaryl-CoA. (S)-3-Hydroxy-3-methylglutaryl-CoA + CoA <=> Acetyl-CoA + H2O + Acetoacetyl-CoA (R01978, EC 2.3.3.10). Catalysed by hydroxymethylglutaryl-CoA synthase: KBW87_02645.
Step 3: (S)-3-Hydroxy-3-methylglutaryl-CoA <=> (R)-Mevalonate. Reaction R02082. No gene is listed for this step.
Step 4: (R)-Mevalonate <=> (R)-5-Phosphomevalonate. ATP + (R)-Mevalonate <=> ADP + (R)-5-Phosphomevalonate (R02245, EC 2.7.1.36). Catalysed by mevalonate kinase: mvk (KBW87_04090).
Step 5: (R)-5-Phosphomevalonate <=> (R)-5-Diphosphomevalonate. ATP + (R)-5-Phosphomevalonate <=> ADP + (R)-5-Diphosphomevalonate (R03245, EC 2.7.4.2). Catalysed by phosphomevalonate kinase: KBW87_04080.
Step 6: (R)-5-Diphosphomevalonate <=> Isopentenyl diphosphate. ATP + (R)-5-Diphosphomevalonate <=> ADP + Orthophosphate + Isopentenyl diphosphate + CO2 (R01121, EC 4.1.1.33). Catalysed by diphosphomevalonate decarboxylase: mvaD (KBW87_04085).
Step 7: Isopentenyl diphosphate <=> Dimethylallyl diphosphate (R01123, EC 5.3.3.2). Catalysed by isopentenyl-diphosphate Delta-isomerase: fni (KBW87_04075).

Further reactions:
- (S)-3-Hydroxy-3-methylglutaryl-CoA <=> (R)-Mevalonate. (R)-Mevalonate + CoA + 2 NAD+ <=> (S)-3-Hydroxy-3-methylglutaryl-CoA + 2 NADH + 2 H+ (R02081, EC 1.1.1.88). Catalysed by hydroxymethylglutaryl-CoA reductase: KBW87_02640.
- Glycine <=> L-Serine. 5,10-Methylenetetrahydrofolate + Glycine + H2O <=> Tetrahydrofolate + L-Serine (R00945, EC 2.1.2.1). Catalysed by glycine hydroxymethyltransferase: KBW87_09195.
- 5-Amino-6-(1-D-ribitylamino)uracil + L-3,4-Dihydroxybutan-2-one 4-phosphate <=> 6,7-Dimethyl-8-(D-ribityl)lumazine. 5-Amino-6-(1-D-ribitylamino)uracil + L-3,4-Dihydroxybutan-2-one 4-phosphate <=> 6,7-Dimethyl-8-(D-ribityl)lumazine + 2 H2O + Orthophosphate (R04457, EC 2.5.1.78). Catalysed by 6,7-dimethyl-8-ribityllumazine synthase: ribH (KBW87_08335).
- Riboflavin <=> FMN. ATP + Riboflavin <=> ADP + FMN (R00549, EC 2.7.1.26). Catalysed by riboflavin kinase / FMN adenylyltransferase: ribF (KBW87_03585).
- FMN <=> FAD. ATP + FMN <=> Diphosphate + FAD (R00161, EC 2.7.7.2). Catalysed by riboflavin kinase / FMN adenylyltransferase: ribF.
- 1,4-Dihydroxy-2-naphthoate + all-trans-Polyprenyl diphosphate <=> Demethylmenaquinol. all-trans-Polyprenyl diphosphate + 1,4-Dihydroxy-2-naphthoate <=> Demethylmenaquinol + Diphosphate + CO2 (R10757, EC 2.5.1.74). Catalysed by 1,4-dihydroxy-2-naphthoate polyprenyltransferase: KBW87_07200, KBW87_09445.
- D-Fructose 6-phosphate <=> D-Mannose 6-phosphate. D-Mannose 6-phosphate <=> D-Fructose 6-phosphate (R00772, EC 5.3.1.8). Catalysed by mannose-6-phosphate isomerase: manA (KBW87_05225).
- D-Glyceraldehyde 3-phosphate + Pyruvate <=> 1-Deoxy-D-xylulose 5-phosphate. Pyruvate + D-Glyceraldehyde 3-phosphate <=> 1-Deoxy-D-xylulose 5-phosphate + CO2 (R05636, EC 2.2.1.7). Catalysed by 1-deoxy-D-xylulose-5-phosphate synthase: KBW87_01760.
- Anthraniloyl-CoA <=> 2-Methylquinolin-4-ol. Anthraniloyl-CoA + 2 Malonyl-CoA <=> 2-Methylquinolin-4-ol + 3 CO2 + 3 CoA (R12049, EC 2.3.1.-). Catalysed by acyl carrier protein: acpP (KBW87_03340).
- L-Methionine <=> S-Adenosyl-L-methionine. Orthophosphate + Diphosphate + S-Adenosyl-L-methionine <=> ATP + L-Methionine + H2O (R00177, EC 2.5.1.6). Catalysed by S-adenosylmethionine synthetase: metK (KBW87_02375).
- Ammonia <=> L-Glutamine. ATP + L-Glutamate + Ammonia <=> ADP + Orthophosphate + L-Glutamine (R00253, EC 6.3.1.2). Catalysed by glutamine synthetase: glnA (KBW87_03010).
- L-Glutamine <=> Carbamoyl phosphate. 2 ATP + L-Glutamine + HCO3- + H2O <=> 2 ADP + Orthophosphate + L-Glutamate + Carbamoyl phosphate (R00575, EC 6.3.5.5). Catalysed by carbamoyl-phosphate synthase large subunit: carB (KBW87_03120), KBW87_04200; carbamoyl-phosphate synthase small subunit: carA (KBW87_03115), KBW87_04195.
- trans,trans-Farnesyl diphosphate <=> di-trans,poly-cis-Undecaprenyl diphosphate. trans,trans-Farnesyl diphosphate + 8 Isopentenyl diphosphate <=> di-trans,poly-cis-Undecaprenyl diphosphate + 8 Diphosphate (R06447, EC 2.5.1.31). Catalysed by undecaprenyl diphosphate synthase: KBW87_03525.
- Malonyl-CoA <=> Dodecanoyl-[acyl-carrier protein]. Malonyl-CoA + Acetyl-CoA <=> Dodecanoyl-[acyl-carrier protein] (R11671). Catalysed by 3-oxoacyl-[acyl-carrier protein] reductase: KBW87_05750.
- Oxaloacetate <=> Phosphoenolpyruvate. ATP + Oxaloacetate <=> ADP + Phosphoenolpyruvate + CO2 (R00341, EC 4.1.1.49). Catalysed by phosphoenolpyruvate carboxykinase (ATP): KBW87_06350.
- Phosphoenolpyruvate + Glycerone <=> Pyruvate + Glycerone phosphate (R01012, EC 2.7.1.121). Catalysed by phosphoenolpyruvate---glycerone phosphotransferase subunit DhaK: dhaK (KBW87_09420).
- Pyruvate <=> Phosphoenolpyruvate. ATP + Pyruvate <=> ADP + Phosphoenolpyruvate (R00200, EC 2.7.1.40). Catalysed by pyruvate kinase: pyk (KBW87_04410).
- Dimethylallyl diphosphate <=> tRNA containing 6-isopentenyladenosine. Dimethylallyl diphosphate + tRNA adenine <=> Diphosphate + tRNA containing 6-isopentenyladenosine (R01122, EC 2.5.1.75). Catalysed by tRNA dimethylallyltransferase: miaA (KBW87_03000).
- 3-Phospho-D-glycerate <=> 3-Phospho-D-glyceroyl phosphate. ATP + 3-Phospho-D-glycerate <=> ADP + 3-Phospho-D-glyceroyl phosphate (R01512, EC 2.7.2.3). Catalysed by phosphoglycerate kinase: KBW87_05460.
- L-Homocysteine <=> L-Methionine. S-Methyl-L-methionine + L-Homocysteine <=> 2 L-Methionine (R11063, EC 2.1.1.10). Catalysed by homocysteine S-methyltransferase: mmuM (KBW87_08280).
- D-Glycerate <=> 2-Phospho-D-glycerate. D-Glycerate + ATP <=> 2-Phospho-D-glycerate + ADP (R08572, EC 2.7.1.165). Catalysed by glycerate 2-kinase: KBW87_09270.
- 2-Phospho-D-glycerate <=> Phosphoenolpyruvate. 2-Phospho-D-glycerate <=> Phosphoenolpyruvate + H2O (R00658, EC 4.2.1.11). Catalysed by enolase 1/2/3: eno (KBW87_03665).
- 2-Phospho-D-glycerate <=> 3-Phospho-D-glycerate (R01518, EC 5.4.2.11). Catalysed by 2,3-bisphosphoglycerate-dependent phosphoglycerate mutase: KBW87_00860, KBW87_01655.
- Ammonia <=> L-Glutamine. L-Glutamine + H2O <=> L-Glutamate + Ammonia (R00256, EC 6.3.5.5). Catalysed by carbamoyl-phosphate synthase large subunit: carB, KBW87_04200; carbamoyl-phosphate synthase small subunit: carA, KBW87_04195.
- ATP + Glycerol <=> ADP + sn-Glycerol 3-phosphate (R00847, EC 2.7.1.30). Catalysed by glycerol kinase: glpK (KBW87_07585).
- Phosphatidylserine <=> Phosphatidylethanolamine. Phosphatidylserine <=> Phosphatidylethanolamine + CO2 (R02055, EC 4.1.1.65). Catalysed by phosphatidylserine decarboxylase: KBW87_09275.
- Phosphatidate <=> CDP-diacylglycerol. CTP + Phosphatidate <=> Diphosphate + CDP-diacylglycerol (R01799, EC 2.7.7.41). Catalysed by phosphatidate cytidylyltransferase: KBW87_03530.
- Phosphatidate <=> 1-Acyl-sn-glycerol 3-phosphate. Phosphatidate + CoA <=> 1-Acyl-sn-glycerol 3-phosphate + Acyl-CoA (R02241, EC 2.3.1.51). Catalysed by 1-acyl-sn-glycerol-3-phosphate acyltransferase: KBW87_03495.
- 1,2-Diacyl-sn-glycerol <=> Phosphatidate. ATP + 1,2-Diacyl-sn-glycerol <=> ADP + Phosphatidate (R02240, EC 2.7.1.107). Catalysed by diacylglycerol kinase (ATP): KBW87_06095.
- L-Ornithine <=> Putrescine. L-Ornithine <=> Putrescine + CO2 (R00670, EC 4.1.1.17). Catalysed by ornithine decarboxylase: KBW87_07945.
- sn-Glycerol 3-phosphate <=> Glycerone phosphate. sn-Glycerol 3-phosphate + NAD+ <=> Glycerone phosphate + NADH + H+ (R00842, EC 1.1.1.94). Catalysed by glycerol-3-phosphate dehydrogenase (NAD(P)+): KBW87_05585.
- sn-Glycerol 3-phosphate <=> Glycerone phosphate. sn-Glycerol 3-phosphate + NADP+ <=> Glycerone phosphate + NADPH + H+ (R00844, EC 1.1.1.94). Catalysed by glycerol-3-phosphate dehydrogenase (NAD(P)+): KBW87_05585.
- sn-Glycerol 3-phosphate <=> 1-Acyl-sn-glycerol 3-phosphate. Acyl phosphate + sn-Glycerol 3-phosphate <=> 1-Acyl-sn-glycerol 3-phosphate + Orthophosphate (R12241, EC 2.3.1.275). Catalysed by acyl phosphate:glycerol-3-phosphate acyltransferase: KBW87_00880, plsY (KBW87_04260).
- D-Ribulose 5-phosphate <=> D-Xylulose 5-phosphate (R01529, EC 5.1.3.1). Catalysed by ribulose-phosphate 3-epimerase: rpe (KBW87_03300).
- D-Fructose 6-phosphate <=> D-Fructose 1,6-bisphosphate. ATP + D-Fructose 6-phosphate <=> ADP + D-Fructose 1,6-bisphosphate (R00756, EC 2.7.1.11). Catalysed by 6-phosphofructokinase 1: pfkA (KBW87_04415).
- D-Fructose 1,6-bisphosphate <=> Glycerone phosphate + D-Glyceraldehyde 3-phosphate (R01068, EC 4.1.2.13). Catalysed by fructose-bisphosphate aldolase, class II: KBW87_02685.
- D-Glyceraldehyde 3-phosphate <=> Glycerone phosphate (R01015, EC 5.3.1.1). Catalysed by triosephosphate isomerase (TIM): KBW87_05455.
- D-Glyceraldehyde 3-phosphate <=> 3-Phospho-D-glyceroyl phosphate. D-Glyceraldehyde 3-phosphate + Orthophosphate + NAD+ <=> 3-Phospho-D-glyceroyl phosphate + NADH + H+ (R01061, EC 1.2.1.12). Catalysed by glyceraldehyde 3-phosphate dehydrogenase (phosphorylating): gap (KBW87_05465).
- D-Ribose 5-phosphate <=> 5-Phospho-alpha-D-ribose 1-diphosphate. ATP + D-Ribose 5-phosphate <=> AMP + 5-Phospho-alpha-D-ribose 1-diphosphate (R01049, EC 2.7.6.1). Catalysed by ribose-phosphate pyrophosphokinase: KBW87_00605, KBW87_01085.
- D-Ribose 5-phosphate <=> D-Ribulose 5-phosphate (R01056, EC 5.3.1.6). Catalysed by ribose 5-phosphate isomerase A: rpiA (KBW87_05725), KBW87_08715.
- Deacetylcephalosporin C <=> Cephalosporin C. Cephalosporin C + H2O <=> Deacetylcephalosporin C + Acetate (R03062, EC 3.1.1.41). Catalysed by cephalosporin-C deacetylase: KBW87_08375.
- 2,3,4,5-Tetrahydrodipicolinate <=> N-Acetyl-L-2-amino-6-oxopimelate. 2,3,4,5-Tetrahydrodipicolinate + Acetyl-CoA + H2O <=> N-Acetyl-L-2-amino-6-oxopimelate + CoA (R04364, EC 2.3.1.89). Catalysed by tetrahydrodipicolinate N-acetyltransferase: dapD (KBW87_04640).
- L-Arginine <=> Urea + L-Ornithine. L-Arginine + H2O <=> L-Ornithine + Urea (R00551, EC 3.5.3.1). Catalysed by arginase: KBW87_08835.
- (S)-Malate <=> Fumarate. (S)-Malate <=> Fumarate + H2O (R01082, EC 4.2.1.2). Catalysed by fumarate hydratase, class II: KBW87_03750.
- D-Glucose 1-phosphate <=> alpha-D-Glucose 6-phosphate (R00959, EC 5.4.2.2). Catalysed by phosphoglucomutase: KBW87_05565.
- alpha-D-Glucose 6-phosphate <=> beta-D-Glucose 6-phosphate (R02739, EC 5.3.1.9). Catalysed by glucose-6-phosphate isomerase: KBW87_05195.
- beta-D-Glucose 6-phosphate <=> D-Glucono-1,5-lactone 6-phosphate. beta-D-Glucose 6-phosphate + NADP+ <=> D-Glucono-1,5-lactone 6-phosphate + NADPH + H+ (R02736, EC 1.1.1.363, 1.1.1.49). Catalysed by glucose-6-phosphate 1-dehydrogenase: KBW87_02195.
- D-Glucono-1,5-lactone 6-phosphate <=> 6-Phospho-D-gluconate. D-Glucono-1,5-lactone 6-phosphate + H2O <=> 6-Phospho-D-gluconate (R02035, EC 3.1.1.31). Catalysed by 6-phosphogluconolactonase: KBW87_05790.
- 6-Phospho-D-gluconate <=> D-Ribulose 5-phosphate. 6-Phospho-D-gluconate + NADP+ <=> D-Ribulose 5-phosphate + CO2 + NADPH + H+ (R01528, EC 1.1.1.44). Catalysed by 6-phosphogluconate dehydrogenase: gndA (KBW87_08000).
- 6-Phospho-D-gluconate <=> D-Ribulose 5-phosphate. 6-Phospho-D-gluconate + NAD+ <=> D-Ribulose 5-phosphate + CO2 + NADH + H+ (R10221, EC 1.1.1.343). Catalysed by 6-phosphogluconate dehydrogenase: gndA.
- beta-D-Glucose 6-phosphate <=> D-Glucono-1,5-lactone 6-phosphate. beta-D-Glucose 6-phosphate + NAD+ <=> D-Glucono-1,5-lactone 6-phosphate + NADH + H+ (R10907, EC 1.1.1.363). Catalysed by glucose-6-phosphate 1-dehydrogenase: KBW87_02195.
- alpha-D-Glucose 6-phosphate <=> beta-D-Fructose 6-phosphate (R02740, EC 5.3.1.9). Catalysed by glucose-6-phosphate isomerase: KBW87_05195.
- alpha-D-Glucose 6-phosphate <=> D-Fructose 6-phosphate (R13199, EC 5.3.1.9). Catalysed by glucose-6-phosphate isomerase: KBW87_05195.
- D-Glucose 1-phosphate <=> D-Glucose 6-phosphate (R08639, EC 5.4.2.2). Catalysed by phosphoglucomutase: KBW87_05565.
- D-Gluconic acid <=> 6-Phospho-D-gluconate. ATP + D-Gluconic acid <=> ADP + 6-Phospho-D-gluconate (R01737, EC 2.7.1.12). Catalysed by gluconokinase: KBW87_01755.
- D-Glucose 6-phosphate <=> D-Fructose 6-phosphate (R00771, EC 5.3.1.9). Catalysed by glucose-6-phosphate isomerase: KBW87_05195.
- Starch <=> Maltose + Dextrin. Starch <=> Dextrin + Maltose (R02112, EC 3.2.1.133). Catalysed by cyclomaltodextrinase / maltogenic alpha-amylase / neopullulanase: KBW87_07565.
- Maltodextrin <=> Maltose. Maltodextrin + H2O <=> Maltose (R11262, EC 3.2.1.133). Catalysed by cyclomaltodextrinase / maltogenic alpha-amylase / neopullulanase: KBW87_07565.
- AMP <=> ADP. ATP + AMP <=> 2 ADP (R00127, EC 2.7.4.3). Catalysed by adenylate kinase: KBW87_01545.
- IMP <=> Xanthosine 5'-phosphate. IMP + NAD+ + H2O <=> Xanthosine 5'-phosphate + NADH + H+ (R01130, EC 1.1.1.205). Catalysed by IMP dehydrogenase: KBW87_00915.
- Xanthosine 5'-phosphate <=> Xanthine. Xanthosine 5'-phosphate + Diphosphate <=> Xanthine + 5-Phospho-alpha-D-ribose 1-diphosphate (R02142, EC 2.4.2.22, 2.4.2.8). Catalysed by hypoxanthine phosphoribosyltransferase: hpt (KBW87_02535), hpt (KBW87_06010); xanthine phosphoribosyltransferase: KBW87_01155.
- L-Asparagine <=> L-Aspartate. ATP + L-Aspartate + Ammonia <=> AMP + Diphosphate + L-Asparagine (R00483, EC 6.3.1.1). Catalysed by aspartate--ammonia ligase: KBW87_07650.
- L-Asparagine <=> L-Aspartate. L-Asparagine + H2O <=> L-Aspartate + Ammonia (R00485, EC 3.5.1.1). Catalysed by L-asparaginase: KBW87_05315.
- L-Asparagine <=> L-Aspartate. ATP + L-Aspartate + L-Glutamine + H2O <=> AMP + Diphosphate + L-Asparagine + L-Glutamate (R00578, EC 6.3.5.4). Catalysed by asparagine synthase (glutamine-hydrolysing): asnB (KBW87_00720).
- (S)-Lactate <=> Pyruvate. (S)-Lactate + NAD+ <=> Pyruvate + NADH + H+ (R00703, EC 1.1.1.27). Catalysed by L-lactate dehydrogenase: KBW87_01300, KBW87_02930, KBW87_03765.
- Ethanol <=> Acetaldehyde. Ethanol + NAD+ <=> Acetaldehyde + NADH + H+ (R00754, EC 1.1.1.1). Catalysed by acetaldehyde dehydrogenase / alcohol dehydrogenase: adhE (KBW87_06365).
- alpha-D-Glucose <=> beta-D-Glucose (R01602, EC 5.1.3.3). Catalysed by aldose 1-epimerase: KBW87_03055.
- Apo-[acyl-carrier protein] <=> Acyl-carrier protein. CoA + Apo-[acyl-carrier protein] <=> Adenosine 3',5'-bisphosphate + Acyl-carrier protein (R01625, EC 2.7.8.7). Catalysed by holo-[acyl-carrier protein] synthase: KBW87_01285.
- N6-Acetyl-LL-2,6-diaminoheptanedioate <=> LL-2,6-Diaminoheptanedioate. N6-Acetyl-LL-2,6-diaminoheptanedioate + H2O <=> Acetate + LL-2,6-Diaminoheptanedioate (R02733, EC 3.5.1.47). Catalysed by N-acetyldiaminopimelate deacetylase: KBW87_04635.
- (S)-3-Hydroxybutanoyl-CoA <=> Crotonoyl-CoA. (S)-3-Hydroxybutanoyl-CoA <=> Crotonoyl-CoA + H2O (R03026, EC 4.2.1.150). Catalysed by short-chain-enoyl-CoA hydratase: KBW87_08560.
- 1-(5'-Phosphoribosyl)-5-amino-4-(N-succinocarboxamide)-imidazole <=> 1-(5'-Phosphoribosyl)-5-amino-4-imidazolecarboxamide. 1-(5'-Phosphoribosyl)-5-amino-4-(N-succinocarboxamide)-imidazole <=> Fumarate + 1-(5'-Phosphoribosyl)-5-amino-4-imidazolecarboxamide (R04559, EC 4.3.2.2). Catalysed by adenylosuccinate lyase: purB (KBW87_07625).
- N6-Acetyl-LL-2,6-diaminoheptanedioate <=> N-Acetyl-L-2-amino-6-oxopimelate. N6-Acetyl-LL-2,6-diaminoheptanedioate + 2-Oxoglutarate <=> N-Acetyl-L-2-amino-6-oxopimelate + L-Glutamate (R04467, EC 2.6.1.-). Catalysed by aminotransferase: KBW87_03880, KBW87_04620.
- UDP-glucose <=> D-Glucose 1-phosphate. UTP + D-Glucose 1-phosphate <=> Diphosphate + UDP-glucose (R00289, EC 2.7.7.9). Catalysed by UTP--glucose-1-phosphate uridylyltransferase: galU (KBW87_02625), galU (KBW87_06965).
- D-Fructose <=> D-Fructose 6-phosphate. ATP + D-Fructose <=> ADP + D-Fructose 6-phosphate (R00760, EC 2.7.1.4). Catalysed by fructokinase: KBW87_00065.
- Sucrose <=> D-Fructose. Sucrose + H2O <=> D-Fructose + D-Glucose (R00801, EC 3.2.1.20, 3.2.1.26). Catalysed by alpha-glucosidase: KBW87_07570; beta-fructofuranosidase: KBW87_02100.
- Sinigrin-6-phosphate + H2O <=> Allyl isothiocyanate + Sulfate + D-Glucose 6-phosphate (R13792, EC 3.2.1.86). Catalysed by 6-phospho-beta-glucosidase: KBW87_04515, KBW87_04535.

Other genes on the map:
- plsX (KBW87_03335): phosphate acyltransferase PlsX [K03621; EC 2.3.1.274]

Modules complete in this genome:
- C10-C20 isoprenoid biosynthesis, bacteria (M00364)
- dTDP-L-Rha biosynthesis, Glc-1P => dTDP-L-Rha (M00793)
